One subsystem of phaeogem Ectocarpus sp2 MALE, a genome-scale metabolic model of Ectocarpus: 4 reactions and 18 genes.

- malonyl-CoA + linoleoyl-CoA + H+ -> (11Z,14Z)-3-oxoicosadienoyl-CoA + CO2 + CoA in the cytosol. RXN-16094, encoded by (Ecto_sp2_M_contig18457_4923_1) or (Ecto_sp2_M_contig4551_10728_1) or (Ecto_sp2_M_contig2156_5997_1) or (Ecto_sp2_M_contig7721_14723_1) or (Ecto_sp2_M_contig4366_10455_1) or (Ecto_sp2_M_contig3420_8912_1) or (Ecto_sp2_M_contig5286_11806_1) or (Ecto_sp2_M_contig18457_4923_1 and Ecto_sp2_M_contig7721_14723_1) or (Ecto_sp2_M_contig2174_6057_1).
- (11Z,14Z)-3-oxoicosadienoyl-CoA + NADPH + H+ -> (3R,11Z,14Z)-3-hydroxyicosadienoyl-CoA + NADP+ in the cytosol. RXN-16095, encoded by (Ecto_sp2_M_contig644_13332_1) or (Ecto_sp2_M_contig4790_11069_1).
- (3R,11Z,14Z)-3-hydroxyicosadienoyl-CoA -> (2E,11Z,14Z)-icosatrienoyl-CoA + H2O in the cytosol. RXN-16096, encoded by (Ecto_sp2_M_contig4279_10344_1) or (Ecto_sp2_M_contig12521_1851_1) or (Ecto_sp2_M_contig3342_8780_1) or (Ecto_sp2_M_contig1941_5268_1).
- (2E,11Z,14Z)-icosatrienoyl-CoA + NADPH + H+ -> (11Z,14Z)-icosadienoyl-CoA + NADP+ in the cytosol. RXN-16097, encoded by (Ecto_sp2_M_contig5326_11870_1 and Ecto_sp2_M_contig1479_3255_1) or (Ecto_sp2_M_contig5984_12756_1) or (Ecto_sp2_M_contig9487_16398_1) or (Ecto_sp2_M_contig9487_16398_1 and Ecto_sp2_M_contig5984_12756_1).

Genes: Ecto_sp2_M_contig18457_4923_1, Ecto_sp2_M_contig4551_10728_1, Ecto_sp2_M_contig2156_5997_1, Ecto_sp2_M_contig7721_14723_1, Ecto_sp2_M_contig4366_10455_1, Ecto_sp2_M_contig3420_8912_1, Ecto_sp2_M_contig5286_11806_1, Ecto_sp2_M_contig2174_6057_1, Ecto_sp2_M_contig644_13332_1, Ecto_sp2_M_contig4790_11069_1, Ecto_sp2_M_contig4279_10344_1, Ecto_sp2_M_contig12521_1851_1, Ecto_sp2_M_contig3342_8780_1, Ecto_sp2_M_contig1941_5268_1, Ecto_sp2_M_contig5326_11870_1, Ecto_sp2_M_contig1479_3255_1, Ecto_sp2_M_contig5984_12756_1, Ecto_sp2_M_contig9487_16398_1

Subsystem: sciadonate biosynthesis